Alcanivorax-pacificus (paromita98/RECONSTRUCTION-OF-GENOME-SCALE-METABOLIC-MODEL): L-glutamine biosynthesis I
Organism: Isoalcanivorax pacificus
3 reactions and 2 genes.

reaction | equation | compartment | EC | gene rule | PMID
rxn00187_c0: L-Glutamate:ammonia ligase (ADP-forming) | NH3 + ATP + L-Glutamate => Phosphate + H+ + ADP + L-Glutamine | cytosol | 6.3.1.2 | NZ_CP004387_1_2773371_2774696 or NZ_CP004387_1_320832_322229 | -
rxn31278_c0: glutamine synthetase, putative | NH3 + ATP + Undecaprenyl-diphospho-N-acetylmuramoyl-(N-acetylglucosamine)-L-alanyl-D-glutamyl-L-lysyl-D-alanyl-D-alanine => Phosphate + H+ + ADP + Undecaprenyl-diphospho-N-acetylmuramoyl-(N-acetylglucosamine)-L-alanyl-D-glutaminyl-L-lysyl-D-alanyl-D-alanine | cytosol | 6.3.1.2 | NZ_CP004387_1_2773371_2774696 or NZ_CP004387_1_320832_322229 | -
rxn31279_c0: glutamine synthetase, putative | NH3 + ATP + Undecaprenyl-diphospho-N-acetylmuramoyl--N-acetylglucosamine-L-ala-D-glu-meso-2-6-diaminopimeloyl-D-ala-D-ala => Phosphate + H+ + ADP + Undecaprenyl-diphospho-N-acetylmuramoyl-(N-acetylglucosamine)-L-alanyl-D-glutaminyl-meso-2,6-diaminopimeloyl-D-alanyl-D-alanine | cytosol | 6.3.1.2 | NZ_CP004387_1_2773371_2774696 or NZ_CP004387_1_320832_322229 | -

Genes: NZ_CP004387_1_2773371_2774696, NZ_CP004387_1_320832_322229